AGORA2 Escherichia coli O157 H7 str G5101: Inositol phosphate metabolism
Organism: Escherichia coli O157 H7 str G5101
3 reactions and 1 gene.

reaction | equation | compartment | EC | gene rule | PMID
Myo-Inositol 1-Phosphatase | H2O + 1D-myo-inositol 1-phosphate(2-) → myo-inositol + phosphate | cytosol | 3.1.3.25 | ECO5101_RS17710 | -
Myo-Inositol 3-Phosphatase | H2O + 1D-myo-inositol 3-phosphate(2-) → myo-inositol + phosphate | cytosol | 3.1.3.25 | ECO5101_RS17710 | -
Myo-Inositol 4-Phosphatase | H2O + 1D-myo-inositol 4-phosphate(2-) → myo-inositol + phosphate | cytosol | 3.1.3.25 | ECO5101_RS17710 | -